Biosynthesis of nucleotide sugars - Arcobacter porcinus
KEGG pathway apoc01250
Organism: Arcobacter porcinus (Prokaryotes > Bacteria > Campylobacterota > Arcobacter)
The steps and any description are KEGG's general ones. This genome's genes are matched to them by orthology.
Class: Pathway map

## UDP-MurNAc biosynthesis, Fru-6P => UDP-MurNAc (module M00995, complete in this genome)
(1) D-Fructose 6-phosphate => D-Glucosamine 6-phosphate. L-Glutamine + D-Fructose 6-phosphate <=> L-Glutamate + D-Glucosamine 6-phosphate (R00768, EC 2.6.1.16). Catalysed by glutamine---fructose-6-phosphate transaminase (isomerizing): glmS (APORC_0441).
(2) D-Glucosamine 6-phosphate => alpha-D-Glucosamine 1-phosphate. alpha-D-Glucosamine 1-phosphate <=> D-Glucosamine 6-phosphate (R02060, EC 5.4.2.10). Catalysed by phosphoglucosamine mutase: glmM (APORC_0174).
(3) alpha-D-Glucosamine 1-phosphate => N-Acetyl-alpha-D-glucosamine 1-phosphate. Acetyl-CoA + alpha-D-Glucosamine 1-phosphate <=> CoA + N-Acetyl-alpha-D-glucosamine 1-phosphate (R05332, EC 2.3.1.157). Catalysed by bifunctional UDP-N-acetylglucosamine pyrophosphorylase / glucosamine-1-phosphate N-acetyltransferase: glmU (APORC_1972).
(4) N-Acetyl-alpha-D-glucosamine 1-phosphate => UDP-N-acetyl-alpha-D-glucosamine. UTP + N-Acetyl-alpha-D-glucosamine 1-phosphate <=> Diphosphate + UDP-N-acetyl-alpha-D-glucosamine (R00416, EC 2.7.7.23). Catalysed by bifunctional UDP-N-acetylglucosamine pyrophosphorylase / glucosamine-1-phosphate N-acetyltransferase: glmU.
(5) UDP-N-acetyl-alpha-D-glucosamine => UDP-N-acetyl-3-(1-carboxyvinyl)-D-glucosamine. Phosphoenolpyruvate + UDP-N-acetyl-alpha-D-glucosamine <=> UDP-N-acetyl-3-(1-carboxyvinyl)-D-glucosamine + Orthophosphate (R00660, EC 2.5.1.7). Catalysed by UDP-N-acetylglucosamine 1-carboxyvinyltransferase: murA (APORC_1213).
(6) UDP-N-acetyl-3-(1-carboxyvinyl)-D-glucosamine => UDP-N-acetylmuramate. UDP-N-acetylmuramate + NAD+ <=> UDP-N-acetyl-3-(1-carboxyvinyl)-D-glucosamine + NADH + H+ (R03191, EC 1.3.1.98). Catalysed by UDP-N-acetylmuramate dehydrogenase: murB (APORC_1997). Alternatively: UDP-N-acetylmuramate + NADP+ <=> UDP-N-acetyl-3-(1-carboxyvinyl)-D-glucosamine + NADPH + H+ (R03192, EC 1.3.1.98). Catalysed by UDP-N-acetylmuramate dehydrogenase: murB.

## ADP-LDmanHep biosynthesis, sedoheptulose-7P => ADP-LDmanHep (module M00064, complete in this genome)
(1) Sedoheptulose 7-phosphate <=> D-glycero-beta-D-manno-Heptose 7-phosphate (R05645, EC 5.3.1.28). Catalysed by D-sedoheptulose 7-phosphate isomerase: gmhA (APORC_1513).
(2) D-glycero-beta-D-manno-Heptose 7-phosphate => D-glycero-beta-D-manno-Heptose 1,7-bisphosphate. ATP + D-glycero-beta-D-manno-Heptose 7-phosphate <=> ADP + D-glycero-beta-D-manno-Heptose 1,7-bisphosphate (R05646, EC 2.7.1.167). Catalysed by D-beta-D-heptose 7-phosphate kinase / D-beta-D-heptose 1-phosphate adenosyltransferase: waaE (APORC_1512).
(3) D-glycero-beta-D-manno-Heptose 1,7-bisphosphate => D-glycero-beta-D-manno-Heptose 1-phosphate. D-glycero-beta-D-manno-Heptose 1,7-bisphosphate + H2O <=> D-glycero-beta-D-manno-Heptose 1-phosphate + Orthophosphate (R05647, EC 3.1.3.82). Catalysed by D-glycero-D-manno-heptose 1,7-bisphosphate phosphatase: gmhB (APORC_1510).
(4) D-glycero-beta-D-manno-Heptose 1-phosphate => ADP-D-glycero-beta-D-manno-heptose. ATP + D-glycero-beta-D-manno-Heptose 1-phosphate <=> Diphosphate + ADP-D-glycero-beta-D-manno-heptose (R05644, EC 2.7.7.70). Catalysed by D-beta-D-heptose 7-phosphate kinase / D-beta-D-heptose 1-phosphate adenosyltransferase: waaE.
(5) ADP-D-glycero-beta-D-manno-heptose <=> ADP-L-glycero-beta-D-manno-heptose (R05176, EC 5.1.3.20). Catalysed by ADP-L-glycero-D-manno-heptose 6-epimerase: waaD (APORC_1511).

## CMP-KDO biosynthesis, ribulose-5P => CMP-KDO (module M00063, complete in this genome)
(1) D-Ribulose 5-phosphate => D-Arabinose 5-phosphate. D-Arabinose 5-phosphate <=> D-Ribulose 5-phosphate (R01530, EC 5.3.1.13). Catalysed by arabinose-5-phosphate isomerase: kpsF (APORC_0038).
(2) D-Arabinose 5-phosphate => 3-Deoxy-D-manno-octulosonate 8-phosphate. 3-Deoxy-D-manno-octulosonate 8-phosphate + Orthophosphate <=> Phosphoenolpyruvate + D-Arabinose 5-phosphate + H2O (R03254, EC 2.5.1.55). Catalysed by 2-dehydro-3-deoxyphosphooctonate aldolase (KDO 8-P synthase): kdsA (APORC_1215).
(3) 3-Deoxy-D-manno-octulosonate 8-phosphate => 3-Deoxy-D-manno-octulosonate. 3-Deoxy-D-manno-octulosonate 8-phosphate + H2O <=> 3-Deoxy-D-manno-octulosonate + Orthophosphate (R03350, EC 3.1.3.45). Catalysed by 3-deoxy-D-manno-octulosonate 8-phosphate phosphatase (KDO 8-P phosphatase): kdsC (APORC_0595).
(4) 3-Deoxy-D-manno-octulosonate => CMP-3-deoxy-D-manno-octulosonate. CTP + 3-Deoxy-D-manno-octulosonate <=> Diphosphate + CMP-3-deoxy-D-manno-octulosonate (R03351, EC 2.7.7.38). Catalysed by 3-deoxy-manno-octulosonate cytidylyltransferase (CMP-KDO synthetase): kdsB (APORC_0570), APORC_1713.

## dTDP-L-Rha biosynthesis, Glc-1P => dTDP-L-Rha (module M00793, complete in this genome)
(1) D-Glucose 1-phosphate => dTDP-glucose. dTTP + D-Glucose 1-phosphate <=> Diphosphate + dTDP-glucose (R02328, EC 2.7.7.24). Catalysed by glucose-1-phosphate thymidylyltransferase: APORC_0911.
(2) dTDP-glucose => dTDP-4-oxo-6-deoxy-D-glucose. dTDP-glucose <=> dTDP-4-oxo-6-deoxy-D-glucose + H2O (R06513, EC 4.2.1.46). Catalysed by dTDP-glucose 4,6-dehydratase: APORC_0914.
(3) dTDP-4-oxo-6-deoxy-D-glucose <=> dTDP-4-dehydro-beta-L-rhamnose (R06514, EC 5.1.3.13). Catalysed by dTDP-4-dehydrorhamnose 3,5-epimerase: APORC_0912.
(4) dTDP-4-dehydro-beta-L-rhamnose => dTDP-L-rhamnose. dTDP-L-rhamnose + NADP+ <=> dTDP-4-dehydro-beta-L-rhamnose + NADPH + H+ (R02777, EC 1.1.1.133). Catalysed by dTDP-4-dehydrorhamnose reductase: APORC_0913.

## CDP-Tyv biosynthesis, Glc-1P => CDP-Par => CDP-Tyv (module M01029, partly present)
(1) D-Glucose 1-phosphate => CDP-glucose. CTP + D-Glucose 1-phosphate <=> Diphosphate + CDP-glucose (R00956, EC 2.7.7.33). Catalysed by glucose-1-phosphate cytidylyltransferase: APORC_0915.
(2) CDP-glucose => CDP-4-dehydro-6-deoxy-D-glucose. CDP-glucose <=> CDP-4-dehydro-6-deoxy-D-glucose + H2O (R02426, EC 4.2.1.45). Catalysed by CDP-glucose 4,6-dehydratase: APORC_0916.
(3) CDP-4-dehydro-6-deoxy-D-glucose => CDP-4-dehydro-3,6-dideoxy-D-glucose. CDP-4-dehydro-3,6-dideoxy-D-glucose + NAD+ + H2O <=> CDP-4-dehydro-6-deoxy-D-glucose + NADH + H+ (R03391, EC 1.17.1.1). Catalysed by CDP-4-dehydro-6-deoxyglucose reductase, E1: APORC_0918. Alternatively: CDP-4-dehydro-3,6-dideoxy-D-glucose + NADP+ + H2O <=> CDP-4-dehydro-6-deoxy-D-glucose + NADPH + H+ (R03392, EC 1.17.1.1). Catalysed by CDP-4-dehydro-6-deoxyglucose reductase, E1: APORC_0918.
(4) CDP-4-dehydro-3,6-dideoxy-D-glucose => CDP-3,6-dideoxy-D-glucose. CDP-3,6-dideoxy-D-glucose + NADP+ <=> CDP-4-dehydro-3,6-dideoxy-D-glucose + NADPH + H+ (R04265, EC 1.1.1.342). Catalysed by CDP-paratose synthetase: APORC_0917.
(5) CDP-3,6-dideoxy-D-glucose => CDP-3,6-dideoxy-D-mannose. Reaction R04266. No gene is listed for this step.

## CMP-Pse5Ac7Ac biosynthesis, UDP-GlcNAc => CMP-Pse5Ac7Ac (module M01007, partly present)
(1) UDP-N-acetyl-alpha-D-glucosamine => UDP-2-acetamido-2,6-dideoxy-beta-L-arabino-hexos-4-ulose. UDP-N-acetyl-alpha-D-glucosamine <=> UDP-2-acetamido-2,6-dideoxy-beta-L-arabino-hexos-4-ulose + H2O (R09697, EC 4.2.1.115). Catalysed by UDP-N-acetylglucosamine 4,6-dehydratase: pseB (APORC_1986).
(2) UDP-2-acetamido-2,6-dideoxy-beta-L-arabino-hexos-4-ulose => UDP-4-amino-4,6-dideoxy-N-acetyl-beta-L-altrosamine. Reaction R09825. No gene is listed for this step.
(3) UDP-4-amino-4,6-dideoxy-N-acetyl-beta-L-altrosamine => UDP-2,4-bis(acetamido)-2,4,6-trideoxy-beta-L-altropyranose. UDP-4-amino-4,6-dideoxy-N-acetyl-beta-L-altrosamine + Acetyl-CoA <=> UDP-2,4-bis(acetamido)-2,4,6-trideoxy-beta-L-altropyranose + CoA (R09842, EC 2.3.1.202). Catalysed by UDP-4-amino-4,6-dideoxy-N-acetyl-beta-L-altrosamine N-acetyltransferase: pseH (APORC_1982).
(4) UDP-2,4-bis(acetamido)-2,4,6-trideoxy-beta-L-altropyranose => 2,4-Bis(acetamido)-2,4,6-trideoxy-beta-L-altropyranose. UDP-2,4-bis(acetamido)-2,4,6-trideoxy-beta-L-altropyranose + H2O <=> 2,4-Bis(acetamido)-2,4,6-trideoxy-beta-L-altropyranose + UDP (R09834, EC 3.6.1.57). Catalysed by UDP-2,4-diacetamido-2,4,6-trideoxy-beta-L-altropyranose hydrolase: pseG (APORC_1983).
(5) 2,4-Bis(acetamido)-2,4,6-trideoxy-beta-L-altropyranose => Pseudaminic acid. 2,4-Bis(acetamido)-2,4,6-trideoxy-beta-L-altropyranose + Phosphoenolpyruvate + H2O <=> Pseudaminic acid + Orthophosphate (R09841, EC 2.5.1.97). Catalysed by pseudaminic acid synthase: pseI (APORC_1981).
(6) Pseudaminic acid => CMP-pseudaminic acid. Pseudaminic acid + CTP <=> CMP-pseudaminic acid + Diphosphate (R09843, EC 2.7.7.81). Catalysed by pseudaminic acid cytidylyltransferase: pseF (APORC_1984).

## UDP-Glc biosynthesis, Glc => UDP-Glc (module M00549, partly present)
(1) alpha-D-Glucose => alpha-D-Glucose 6-phosphate. Reaction R01786 or R02189. No gene is listed for this step.
(2) alpha-D-Glucose 6-phosphate => D-Glucose 1-phosphate. D-Glucose 1-phosphate <=> alpha-D-Glucose 6-phosphate (R00959, EC 5.4.2.2). Catalysed by phosphomannomutase / phosphoglucomutase: APORC_0856.
(3) D-Glucose 1-phosphate => UDP-glucose. UTP + D-Glucose 1-phosphate <=> Diphosphate + UDP-glucose (R00289, EC 2.7.7.9). Catalysed by UTP--glucose-1-phosphate uridylyltransferase: galU (APORC_0855).

## GDP-DDmanHep biosynthesis, sedoheptulose-7P => GDP-DDmanHep (module M01028, partly present)
(1) Sedoheptulose 7-phosphate <=> D-glycero-alpha-D-manno-Heptose 7-phosphate (R09769, EC 5.3.1.28). Catalysed by D-sedoheptulose 7-phosphate isomerase: gmhA.
(2) D-glycero-alpha-D-manno-Heptose 7-phosphate => D-glycero-alpha-D-manno-Heptose 1,7-bisphosphate. Reaction R09770. No gene is listed for this step.
(3) D-glycero-alpha-D-manno-Heptose 1,7-bisphosphate => D-glycero-alpha-D-manno-Heptose 1-phosphate. D-glycero-alpha-D-manno-Heptose 1,7-bisphosphate + H2O <=> D-glycero-alpha-D-manno-Heptose 1-phosphate + Orthophosphate (R09771, EC 3.1.3.83). Catalysed by D-glycero-D-manno-heptose 1,7-bisphosphate phosphatase: gmhB.
(4) D-glycero-alpha-D-manno-Heptose 1-phosphate => GDP-D-glycero-alpha-D-manno-heptose. Reaction R09772. No gene is listed for this step.

## Further reactions
  D-Mannose 6-phosphate <=> D-Mannose 1-phosphate (R01818, EC 5.4.2.8). Catalysed by phosphomannomutase / phosphoglucomutase: APORC_0856.
  UDP-glucose <=> UDP-alpha-D-galactose (R00291, EC 5.1.3.2). Catalysed by UDP-glucose 4-epimerase: APORC_0930.
  alpha-D-Glucose 6-phosphate <=> D-Fructose 6-phosphate (R13199, EC 5.3.1.9). Catalysed by glucose-6-phosphate isomerase: pgi (APORC_0854).

## Modules complete in this genome
  CMP-KDO biosynthesis, ribulose-5P => CMP-KDO (M00063)
  ADP-LDmanHep biosynthesis, sedoheptulose-7P => ADP-LDmanHep (M00064)
  dTDP-L-Rha biosynthesis, Glc-1P => dTDP-L-Rha (M00793)
  UDP-GlcNAc biosynthesis, prokaryotes, Fru-6P => UDP-GlcNAc (M00909)
  UDP-MurNAc biosynthesis, Fru-6P => UDP-MurNAc (M00995)
